One subsystem of 868129.3 (emmamglass/ProbioticsAndWomensHealth), a genome-scale metabolic model of Prevotella bivia DSM 20514: 21 reactions and 25 genes.
The model file names no subsystems; reactions are grouped by the subsystem or pathway that their identifiers have in BiGG, VMH, KEGG or MetaCyc, so a group may be only a fragment of its pathway.
The model names genes by KEGG entries, such as pfus:ADJ77_07765. These are probably homologs, not this organism's own genes.

reaction | equation | compartment | EC | gene rule | PMID
5'-methylthioadenosine nucleosidase | 5-Methylthioadenosine + H2O <=> 5-Methylthio-D-ribose + Adenine | cytosol | 3.2.2.16, 3.2.2.9 | pfus:ADJ77_07765 | -
S-Adenosyl-L-homocysteine homocysteinylribohydrolase | H2O + S-Adenosyl-homocysteine <=> S-Ribosylhomocysteine + Adenine | cytosol | 3.2.2.9 | pfus:ADJ77_07765 | -
S-(5-deoxy-D-ribos-5-yl)-L-homocysteine homocysteine-lyase[(4S)-4,5-dihydroxypentan-2,3-dione-forming] | S-Ribosylhomocysteine => N-(3-Oxododecanoyl)homoserine lactone + Homocysteine | cytosol | 4.4.1.21 | pit:PIN17_A1913 | -
5-Methyltetrahydrofolate:L-homocysteine S-methyltransferase | 5-Methyltetrahydrofolate + Homocysteine <=> L-Methionine + Tetrahydrofolate | cytosol | 2.1.1.13 | daa:AKL17_2636 | -
Methionine Adenosyltransferase | H2O + ATP + L-Methionine => Phosphate + PPi + S-Adenosyl-L-methionine + H+ | cytosol | 2.5.1.6 | pmz:HMPREF0659_A6331 | -
DNA (cytosine-5-)-methyltransferase | S-Adenosyl-L-methionine + DNA cytosine <=> S-Adenosyl-homocysteine + DNA 5-methylcytosine + H+ | cytosol | 2.1.1.37 | esu:EUS_06770 or fte:Fluta_1413 or fpy:FPG101_03045 or aarg:Aargi30884_20100 or ank:AnaeK_3948 or pdi:BDI_0861 or bhy:BHWA1_00699 or bbd:Belba_2688 or capq:CGC52_09880 | -
L-methionine:oxidized-thioredoxin S-oxidoreductase | H2O + L-Methionine + trdox <=> L-Methionine S-oxide + trdrd | cytosol | 1.8.4.13, 1.8.4.14 | pmz:HMPREF0659_A6040 | -
2-keto-4-methylthiobutyrate transamination | 4-methylthio 2-oxobutyrate + L-Glutamate <=> 2-Oxoglutarate + L-Methionine | cytosol | 2.6.1.5, 2.6.1.57 | mdv:C5Q96_00430 | -
L-Cysteate:2-oxoglutarate aminotransferase | L-Cysteate + 2-Oxoglutarate <=> 3-Sulfopyruvate + L-Glutamate | cytosol | 2.6.1.1 | pmz:HMPREF0659_A6793 | -
3-Sulfino-L-Alanine:2-Oxoglutarate Aminotransferase | 3-Sulfinoalanine + 2-Oxoglutarate <=> 3-Sulfinopyruvate + L-Glutamate | cytosol | 2.6.1.1 | pmz:HMPREF0659_A6793 | -
CGT | Mercaptopyruvate + L-Glutamate <=> 2-Oxoglutarate + L-Cysteine | cytosol | 2.6.1.1, 2.6.1.3 | pmz:HMPREF0659_A6793 | -
L-Cysteine Hydrogen-Sulfide-Lyase (Deaminating; Pyruvate-Forming) | H2O + L-Cysteine => NH3 + Pyruvate + H+ + H2S | cytosol | 4.1.99.1, 4.4.1.1, 4.4.1.28 | mja:MJ_1025 or pit:PIN17_A0842 | -
L-Cystine L-Cysteine-Lyase (Deaminating) | L-Cystine + H2O <=> Thiocysteine + NH3 + Pyruvate | cytosol | 4.4.1.1, 4.4.1.8 | pit:PIN17_A0842 | -
O-Acetyl-L-Homoserine:Hydrogen Sulfide S-(3-Amino-3-Carboxypropyl)Transferase | H2S + O-Acetyl-L-homoserine => Homocysteine + Acetate | cytosol | 2.5.1.49, 4.2.99.10 | peo:AS203_01370 | -
Cysteine Synthase | H2S + O-Acetyl-L-serine => Acetate + L-Cysteine | cytosol | 2.5.1.47, 2.5.1.65 | pmz:HMPREF0659_A6111 or pfla:Pflav_073950 | -
(R)-2-hydroxyacid:NAD+ oxidoreductase | (2R)-3-Sulfolactate + NAD <=> NADH + H+ + 3-Sulfopyruvate | cytosol | 1.1.1.272, 1.1.1.337 | poc:NCTC13071_00263 | -
Homoserine O-Succinyltransferase | L-Homoserine + Succinyl-CoA => O-Succinyl-L-homoserine + CoA | cytosol | 2.3.1.46 | pdt:Prede_2089 | -
Acetyl-CoA:L-homoserine O-acetyltransferase | Acetyl-CoA + L-Homoserine => CoA + O-Acetyl-L-homoserine | cytosol | 2.3.1.31 | pdt:Prede_2089 | -
Serine Acetyltransferase | Acetyl-CoA + L-Serine <=> CoA + O-Acetyl-L-serine | cytosol | 2.3.1.30 | pfus:ADJ77_09940 | -
Beta-cystathionase | (2R)-2-azaniumyl-4-{[(2R)-2-azaniumyl-2-carboxylatoethyl]sulfanyl}butanoate + H2O => NH3 + Pyruvate + Homocysteine | cytosol | 4.4.1.8 | pit:PIN17_A0842 | -
L-Serine hydro-lyase (deaminating) | L-Serine <=> Dehydroalanine + H2O | cytosol | 4.3.1.17 | pdn:HMPREF9137_1128 | -

Genes: peo:AS203_01370, esu:EUS_06770, fte:Fluta_1413, fpy:FPG101_03045, aarg:Aargi30884_20100, ank:AnaeK_3948, pdi:BDI_0861, bhy:BHWA1_00699, bbd:Belba_2688, capq:CGC52_09880, daa:AKL17_2636, pmz:HMPREF0659_A6331, pmz:HMPREF0659_A6111, pfla:Pflav_073950, pmz:HMPREF0659_A6793, pfus:ADJ77_07765, pmz:HMPREF0659_A6040, pdt:Prede_2089, pfus:ADJ77_09940, mja:MJ_1025, pit:PIN17_A0842, mdv:C5Q96_00430, pdn:HMPREF9137_1128, poc:NCTC13071_00263, pit:PIN17_A1913

Subsystem: Cysteine and methionine metabolism